# Cardiolipin Biosynthesis CL(a-13:0/i-20:0/a-15:0/i-22:0) (SMP0047888, PW048794)

Organism: Homo sapiens
Category: Disease

## Summary
Cardiolipin (CL) is an important component of the inner mitochondrial membrane where it constitutes about 20% of the total lipid composition. It is essential for the optimal function of numerous enzymes that are involved in mitochondrial energy metabolism. (Wikipedia) Cardiolipin biosynthesis occurs mainly in the mitochondria, but there also exists an alternative synthesis route for CDP-diacylglycerol that takes place in the endoplasmic reticulum. This second route may supplement this pathway. All membrane-localized enzymes are coloured dark green in the image. First, dihydroxyacetone phosphate (or glycerone phosphate) from glycolysis is used by the cytosolic enzyme glycerol-3-phosphate dehydrogenase [NAD(+)] to synthesize sn-glycerol 3-phosphate. Second, the mitochondrial outer membrane enzyme glycerol-3-phosphate acyltransferase esterifies an acyl-group to the sn-1 position of sn-glycerol 3-phosphate to form 1-acyl-sn-glycerol 3-phosphate (lysophosphatidic acid or LPA). Third, the enzyme 1-acyl-sn-glycerol-3-phosphate acyltransferase converts LPA into phosphatidic acid (PA or 1,2-diacyl-sn-glycerol 3-phosphate) by esterifying an acyl-group to the sn-2 position of the glycerol backbone. PA is then transferred to the inner mitochondrial membrane to continue cardiolipin synthesis. Fourth, magnesium-dependent phosphatidate cytidylyltransferase catalyzes the conversion of PA into CDP-diacylglycerol. Fifth, CDP-diacylglycerol--glycerol-3-phosphate 3-phosphatidyltransferase synthesizes phosphatidylglycerophosphate (PGP). Sixth, phosphatidylglycerophosphatase and protein-tyrosine phosphatase dephosphorylates PGP to form phosphatidylglycerol (PG). Last, cardiolipin synthase catalyzes the synthesis of cardiolipin by transferring a phosphatidyl group from a second CDP-diacylglycerol to PG. It requires a divalent metal cation cofactor. Newly synthesized cardiolipins undergo remodeling, a process carried out by the enzyme tafazzin. A mutated tafazzin gene disrupts this post-synthetic remodeling and causes Barth syndrome (BTHS), an X-linked human disease (PMID: 16973164). BTHS patients seem to lack acyl specificity and consequently, many potential cardiolipin species can exist (PMID: 16226238).

## Proteins
Phosphatidate cytidylyltransferase 2 (CDS2, O95674); Cardiolipin synthase (CRLS1, Q9UJA2); CDP-diacylglycerol--glycerol-3-phosphate 3-phosphatidyltransferase, mitochondrial (PGS1, Q32NB8); Glycerol-3-phosphate acyltransferase 1, mitochondrial (GPAM, Q9HCL2); Glycerol-3-phosphate dehydrogenase [NAD(+)], cytoplasmic (GPD1, P21695); Phosphatidylglycerophosphatase and protein-tyrosine phosphatase 1 (PTPMT1, Q8WUK0); 1-acyl-sn-glycerol-3-phosphate acyltransferase epsilon (AGPAT5, Q9NUQ2)

## Metabolites
Anteisotridecanoyl-CoA; CDP-DG(a-13:0/i-20:0); CDP-DG(a-15:0/i-22:0); CL(a-13:0/i-20:0/a-15:0/i-22:0); Coenzyme A; Cytidine monophosphate; Cytidine triphosphate; Dihydroxyacetone phosphate; Glycerol 3-phosphate; Hydrogen Ion; Isoeicosanoyl-CoA; LPA(a-13:0/0:0); NAD; NADH; PA(a-13:0/i-20:0); PG(a-13:0/i-20:0); PGP(a-13:0/i-20:0); Phosphate; Pyrophosphate; Water

## Reactions and transport
1. NADH + Dihydroxyacetone phosphate + Hydrogen Ion => NAD + Glycerol 3-phosphate; catalysed by Glycerol-3-phosphate dehydrogenase [NAD(+)], cytoplasmic (GPD1)
2. Anteisotridecanoyl-CoA + Glycerol 3-phosphate => Coenzyme A + LPA(a-13:0/0:0); catalysed by Glycerol-3-phosphate acyltransferase 1, mitochondrial (GPAM)
3. LPA(a-13:0/0:0) + Isoeicosanoyl-CoA => Coenzyme A + PA(a-13:0/i-20:0); catalysed by 1-acyl-sn-glycerol-3-phosphate acyltransferase epsilon (AGPAT5)
4. Cytidine triphosphate + PA(a-13:0/i-20:0) => CDP-DG(a-13:0/i-20:0) + Pyrophosphate; catalysed by Phosphatidate cytidylyltransferase 2 (CDS2); EC 2.7.7.41
5. CDP-DG(a-13:0/i-20:0) + Glycerol 3-phosphate => Cytidine monophosphate + PGP(a-13:0/i-20:0); catalysed by CDP-diacylglycerol--glycerol-3-phosphate 3-phosphatidyltransferase, mitochondrial (PGS1); EC 2.7.8.5
6. Water + PGP(a-13:0/i-20:0) => PG(a-13:0/i-20:0) + Phosphate; catalysed by Phosphatidylglycerophosphatase and protein-tyrosine phosphatase 1 (PTPMT1)
7. CDP-DG(a-15:0/i-22:0) + PG(a-13:0/i-20:0) => Cytidine monophosphate + CL(a-13:0/i-20:0/a-15:0/i-22:0); catalysed by Cardiolipin synthase (CRLS1)

## Linked pathways
Glycolysis via Dihydroxyacetone phosphate

## References
PMID 16678169, PMID 21173190, PMID 22409430, PMID 18238778, PMID 16460752, PMID 24549054, PMID 7772607, PMID 14702039, PMID 17974005